De Novo Triacylglycerol Biosynthesis TG(18:0/22:2(13Z,16Z)/22:1(13Z)) (SMP0152420)

Organism: Bos taurus
Category: Metabolite Pathway / Metabolic
Propagated by homology from SMP0018657

Description
A triglyceride (TG, triacylglycerol, TAG, or triacylglyceride) is an ester derived from glycerol and three fatty acids. Triglycerides are the main constituents of body fat in humans and other animals, as well as vegetable fat. They are also present in the blood to enable the bidirectional transference of adipose fat and blood glucose from the liver, and are a major component of human skin oils. (Wikipedia) De novo biosynthesis of triglycerides is also known as the phosphatidic acid pathway, and it is mainly associated with the liver and adipose tissue. All membrane-localized enzymes are coloured dark green in the image. First, dihydroxyacetone phosphate (or glycerone phosphate) from glycolysis is used by the cytosolic enzyme glycerol-3-phosphate dehydrogenase [NAD(+)] to synthesize sn-glycerol 3-phosphate. Second, the mitochondrial outer membrane enzyme glycerol-3-phosphate acyltransferase esterifies an acyl-group to the sn-1 position of sn-glycerol 3-phosphate to form 1-acyl-sn-glycerol 3-phosphate (lysophosphatidic acid or LPA). The next three steps are localized to the endoplasmic reticulum membrane. The enzyme 1-acyl-sn-glycerol-3-phosphate acyltransferase converts LPA into phosphatidic acid (1,2-diacyl-sn-glycerol 3-phosphate) by esterifying an acyl-group to the sn-2 position of the glycerol backbone. Next, magnesium-dependent phosphatidate phosphatase catalyzes the conversion of phosphatidic acid into diacylglycerol. Last, the enzyme diacylglycerol O-acyltransferase synthesizes triacylglycerol from diacylglycerol and a fatty acyl-CoA.

Reactions among these elements
1. Dihydroxyacetone phosphate + NADH => Glycerol 3-phosphate + NAD; catalysed by Glycerol-3-phosphate dehydrogenase [NAD(+)], cytoplasmic (GPD1)
2. Stearoyl-CoA + Glycerol 3-phosphate => Coenzyme A + LysoPA(18:0/0:0); catalysed by Glycerol-3-phosphate acyltransferase (GNPAT), glycerol-3-phosphate acyltransferase
3. LysoPA(18:0/0:0) + Docosadienoyl-CoA => Coenzyme A + PA(18:0/22:2(13Z,16Z)); catalysed by 1-Acyl-sn-glycerol-3-phosphate acyltransferase (AGPAT1)
4. PA(18:0/22:2(13Z,16Z)) + Water => DG(18:0/22:2(13Z,16Z)/0:0) + Phosphate; catalysed by Phosphatidate phosphatase
5. DG(18:0/22:2(13Z,16Z)/0:0) + Erucoyl-CoA => TG(18:0/22:2(13Z,16Z)/22:1(13Z)) + Coenzyme A; catalysed by Diacylglycerol O-acyltransferase

Proteins
Glycerol-3-phosphate dehydrogenase [NAD(+)], cytoplasmic (GPD1, Q5EA88)

Metabolites
Coenzyme A; DG(18:0/22:2(13Z,16Z)/0:0); Dihydroxyacetone phosphate; Docosadienoyl-CoA; Erucoyl-CoA; Glycerol 3-phosphate; Hydrogen Ion; LysoPA(18:0/0:0); NAD; NADH; PA(18:0/22:2(13Z,16Z)); Phosphate; Stearoyl-CoA; TG(18:0/22:2(13Z,16Z)/22:1(13Z)); Water

References
PMID 16305752, PMID 16276094, PMID 11860120, PMID 19393038, PMID 11827942, PMID 12077321